A KEGG organism pathway
Organism: Klebsiella sp. M5al (Prokaryotes > Bacteria > Enterobacteria > Klebsiella)
Genes are placed on KEGG's reference pathway by orthology. The organism may not use every step.
Only part of this genome's gene assignments is listed here.

## Genes
* BWI76_01480: 50S ribosomal protein L1 [K02863]
* BWI76_25745: 50S ribosomal protein L15 [K02876]
* BWI76_25760: 50S ribosomal protein L18 [K02881]
* BWI76_19820: 50S ribosomal protein L25 [K02897]
* BWI76_25180: 50S ribosomal protein L27 [K02899]
* BWI76_25750: 50S ribosomal protein L30 [K02907]
* BWI76_06735: 50S ribosomal protein L31 [K02909]
* BWI76_17140: 50S ribosomal protein L35 [K02916]
* BWI76_06740: 50S ribosomal protein L36 [K02919]
* BWI76_25735: 50S ribosomal protein L36 [K02919]
* BWI76_25770: 30S ribosomal protein S8 [K02994]
* BWI76_25345: 30S ribosomal protein S9 [K02996]

Name of this pathway: Ribosome - Klebsiella sp. M5al
KEGG pathway klm03010
Class: Genetic Information Processing > Translation
